Triacylglycerol Degradation TG(20:0/22:0/18:1(9Z)) (SMP0013595, PW014459)

Organism: Arabidopsis thaliana
Category: Metabolic

Description
In higher plants, the primary seed storage reserve is triacylglycerol rather than carbohydrates. Thus, triacylglycerol degradation is an important pathway from which plants obtain energy for growth. First, triacylglycerol lipase, an enzyme localized to the oil body (storage vacuole) membrane, catalyzes the conversion of a triglyceride into a 1,2-diglyceride. Second, the predicted enzyme diglyceride lipase (coloured orange in the image) is theorized to catalyze the conversion of a 1,2-diglyceride iinto a 2-acylglycerol. Third, a 2-acylglycerol is spontaneously converted into a 1-monoglyceride. Fourth, acylhydrolase catalyzes the conversion of a 1-monoglyceride into glycerol. Fifth, glycerol kinase catalyzes the conversion of glycerol into glycerol 3-phosphate. Sixth, glycerol-3-phosphate dehydrogenase (coloured dark green in the image), localized to the mitochondrial inner membrane, catalyzes the conversion of glycerol 3-phosphate into glycerone phosphate.

Proteins
glycerol kinase (NHO1, Q9M8L4); acylhydrolase (DSEL, O49523); glycerol 3-phosphate transporter (?, Z0Z000); glycerol-3-phosphate dehydrogenase (SDP6, Q9SS48); diglyceride lipase (?, Z0Z000); triacylglycerol lipase (SDP1, Q9LZA6)

Metabolites
Adenosine diphosphate; Adenosine triphosphate; Arachidic acid; Behenic acid; DG(20:0/22:0/0:0); Glycerol; Glycerol 3-phosphate; Glycerone phosphate; Hydrogen Ion; MG(0:0/22:0/0:0); MG(22:0/0:0/0:0); Oleic acid; TG(20:0/22:0/18:1(9Z)); Water; an electron-transfer quinone; electron-transfer quinol

Steps
1. Water + TG(20:0/22:0/18:1(9Z)) => Oleic acid + Hydrogen Ion + DG(20:0/22:0/0:0); catalyst: triacylglycerol lipase (SDP1); EC 3.1.1.3
2. Water + DG(20:0/22:0/0:0) => Arachidic acid + MG(0:0/22:0/0:0) + Hydrogen Ion; catalyst: diglyceride lipase (?); EC 3.1.1.34/3.1.1.79
3. MG(0:0/22:0/0:0) => MG(22:0/0:0/0:0); spontaneous
4. Water + MG(22:0/0:0/0:0) => Glycerol + Hydrogen Ion + Behenic acid; catalyst: acylhydrolase (DSEL); EC 3.1.1.23
5. Glycerol + Adenosine triphosphate <=> Adenosine diphosphate + Hydrogen Ion + Glycerol 3-phosphate; catalyst: glycerol kinase (NHO1); EC 2.7.1.30
6. Transport: Glycerol 3-phosphate [Cytosol] => Glycerol 3-phosphate [Mitochondrial Inner Membrane]; transporter: glycerol 3-phosphate transporter (?)
7. Glycerol 3-phosphate + an electron-transfer quinone => Glycerone phosphate + electron-transfer quinol; catalyst: glycerol-3-phosphate dehydrogenase (SDP6); EC 1.1.5.3

Linked pathways
diacylglycerol and triacylglycerol biosynthesis via TG(20:0/22:0/18:1(9Z))

References
PMID 22303259, PMID 21477884, PMID 14756771, PMID 12586344